blankName (saracardoso/Metabolic_Models): Transport reactions (part 13 of 20)
Organism: Homo sapiens
4034 reactions and 586 genes.

- 5-oxo-6-trans-LTB4 [cytosol] ⇌ 5-oxo-6-trans-LTB4 [endoplasmic reticulum]. MAR01143, no gene assigned.
- 5-oxo-(6E)-12-epi-LTB4 [cytosol] → 5-oxo-(6E)-12-epi-LTB4 [endoplasmic reticulum]. MAR01189, no gene assigned. Closed in the default model.
- 10,11-dihydro-20-trihydroxy-LTB4 [endoplasmic reticulum] → 10,11-dihydro-20-trihydroxy-LTB4 [cytosol]. MAR01240, no gene assigned.
- 20-CoA-20-oxo-LTB4 [cytosol] ⇌ 20-CoA-20-oxo-LTB4 [endoplasmic reticulum]. MAR01252, no gene assigned.
- 10,11-dihydro-LTB4-CoA [cytosol] → 10,11-dihydro-LTB4-CoA [endoplasmic reticulum]. MAR01269, no gene assigned.
- 2 H+ [cytosol] + prostaglandin G1 [cytosol] → H2O [endoplasmic reticulum] + prostaglandin H1 [cytosol]. MAR01392 (EC 1.14.99.1), encoded by PTGS2 or PTGS1. Closed in the default model.
- pregnenolone [cytosol] → pregnenolone [endoplasmic reticulum]. MAR01937, no gene assigned. Closed in the default model.
- cortisol [cytosol] ⇌ cortisol [endoplasmic reticulum]. MAR01998, no gene assigned.
- estrone [cytosol] ⇌ estrone [endoplasmic reticulum]. MAR02039, no gene assigned.
- estrone-2,3-quinone [cytosol] ⇌ estrone-2,3-quinone [endoplasmic reticulum]. MAR02066, no gene assigned.
- estrone-3,4-quinone [cytosol] ⇌ estrone-3,4-quinone [endoplasmic reticulum]. MAR02081, no gene assigned.
- 17beta-estradiol-3,4-quinone [cytosol] ⇌ 17beta-estradiol-3,4-quinone [endoplasmic reticulum]. MAR02092, no gene assigned.
- 17beta-estradiol-2,3-quinone [cytosol] ⇌ 17beta-estradiol-2,3-quinone [endoplasmic reticulum]. MAR02103, no gene assigned.
- leukotriene B5 [cytosol] ⇌ leukotriene B5 [endoplasmic reticulum]. MAR02554, no gene assigned.
- 6-phospho-D-gluconate [cytosol] → 6-phospho-D-gluconate [endoplasmic reticulum]. MAR03953, no gene assigned. Closed in the default model.
- AMP [cytosol] + ATP [endoplasmic reticulum] ⇌ AMP [endoplasmic reticulum] + ATP [cytosol]. MAR04846, no gene assigned. PMID 14598172, 18406340, 9759482.
- glucose-6-phosphate [cytosol] ⇌ glucose-6-phosphate [endoplasmic reticulum]. MAR04856, encoded by GPI or SLC37A4. PMID 11879177, 12062448.
- ribose-5-phosphate [cytosol] ⇌ ribose-5-phosphate [endoplasmic reticulum]. MAR04876, no gene assigned.
- ribulose-5-phosphate [cytosol] ⇌ ribulose-5-phosphate [endoplasmic reticulum]. MAR04877, no gene assigned. PMID 16756494.
- UDP-glucose [cytosol] → UDP-glucose [endoplasmic reticulum]. MAR04878, no gene assigned. PMID 7050120. Closed in the default model.
- H2O [cytosol] ⇌ H2O [endoplasmic reticulum]. MAR04883, no gene assigned. PMID 3888072, 4684694.
- O2 [cytosol] ⇌ O2 [endoplasmic reticulum]. MAR04894, no gene assigned.
- ADP [endoplasmic reticulum] + ATP [cytosol] → ADP [cytosol] + ATP [endoplasmic reticulum]. MAR04906, encoded by NME1-NME2 or NME3 or NME4 or NME5 or NME7 or AK9 or NME6 or NME1 or NME2. PMID 1459, 18406340, 8132483, 14598172.
- CoA [cytosol] → CoA [endoplasmic reticulum]. MAR04913, no gene assigned. PMID 14598172. Closed in the default model.
- CO2 [cytosol] ⇌ CO2 [endoplasmic reticulum]. MAR04917, no gene assigned. PMID 3888072, 911815.
- CMP [cytosol] → CMP [endoplasmic reticulum]. MAR04941, no gene assigned. PMID 7325681. Closed in the default model.
- N-acetyl-D-mannosamine [endoplasmic reticulum] → N-acetyl-D-mannosamine [extracellular]. MAR05012, no gene assigned. Closed in the default model.
- apoA1 [cytosol] → apoA1 [endoplasmic reticulum]. MAR05205, no gene assigned. PMID 12006608. Closed in the default model.
- VLDL [endoplasmic reticulum] → VLDL [extracellular]. MAR05245, no gene assigned. Closed in the default model.
- VLDL → 10385 TAG-VLDL pool + VLDL remnant in the extracellular. MAR00006 (EC 3.1.1.34, 3.1.1.23), encoded by MGLL or ABHD12 or SDC1 or HSPG2 or ABHD6 or LPL or GPIHBP1. Closed in the default model.
- H2O + TAG-VLDL pool → 1,2-diacylglycerol-VLDL pool + fatty acid-VLDL pool in the extracellular. MAR00007 (EC 3.1.1.34), encoded by LPL. Closed in the default model.
- 1,2-diacylglycerol-VLDL pool + H2O → 1-acylglycerol-VLDL pool + fatty acid-VLDL pool in the extracellular. MAR00008 (EC 3.1.1.34), encoded by LPL. Closed in the default model.
- 1-acylglycerol-VLDL pool [extracellular] → 1-acylglycerol-VLDL pool [cytosol]. MAR00009, no gene assigned.
- TAG-VLDL pool [extracellular] → TAG-VLDL pool [cytosol]. Triacylglycerol Transport (EC 3.1.6.2), no gene assigned. Closed in the default model.
- TAG-VLDL pool [cytosol] → TAG-VLDL pool [extracellular]. Export of Triglyceride, no gene assigned. Closed in the default model.
- TAG-VLDL pool [cytosol] → TAG-VLDL pool [endoplasmic reticulum]. TAG-VLDL pool transport (Cytosol to Endoplasmic reticulum), no gene assigned. Closed in the default model.
- VLDL remnant [extracellular] → VLDL remnant [lysosome]. MAR05241, encoded by LDLR.
- H+ [cytosol] + Pi [cytosol] → H+ [endoplasmic reticulum] + Pi [endoplasmic reticulum]. MAR05342, encoded by SLC17A7 or SLC17A3. PMID 8691743. Closed in the default model.
- PPi [cytosol] → PPi [endoplasmic reticulum]. MAR05347, no gene assigned. PMID 3031070, 6253473. Closed in the default model.
- CDP-choline [cytosol] ⇌ CDP-choline [endoplasmic reticulum]. MAR05354, no gene assigned.
- glucose-6-phosphate [cytosol] + Pi [endoplasmic reticulum] → glucose-6-phosphate [endoplasmic reticulum] + Pi [cytosol]. MAR06386, encoded by SLC37A4. PMID 12811562.
- Na+ [cytosol] + Pi [cytosol] ⇌ Na+ [endoplasmic reticulum] + Pi [endoplasmic reticulum]. MAR06387, no gene assigned. PMID 17466261.
- Pi [endoplasmic reticulum] + PPi [cytosol] → Pi [cytosol] + PPi [endoplasmic reticulum]. MAR06388, no gene assigned. PMID 8691743. Closed in the default model.
- alpha-tocotrienol [cytosol] → alpha-tocotrienol [endoplasmic reticulum]. MAR06425, no gene assigned. Closed in the default model.
- 13-carboxy-alpha-tocotrienol [endoplasmic reticulum] → 13-carboxy-alpha-tocotrienol [cytosol]. MAR06430, no gene assigned. Closed in the default model.
- 13-carboxy-alpha-tocotrienol [cytosol] → 13-carboxy-alpha-tocotrienol [mitochondria]. MAR06431, no gene assigned.
- 13-carboxy-gamma-tocotrienol [endoplasmic reticulum] → 13-carboxy-gamma-tocotrienol [cytosol]. MAR06445, no gene assigned. Closed in the default model.
- 13-carboxy-gamma-tocotrienol [cytosol] → 13-carboxy-gamma-tocotrienol [mitochondria]. MAR06446, no gene assigned.
- gamma-tocopherol [cytosol] → gamma-tocopherol [endoplasmic reticulum]. MAR06463, no gene assigned. Closed in the default model.
- 13-carboxy-gamma-tocopherol [cytosol] → 13-carboxy-gamma-tocopherol [endoplasmic reticulum]. MAR06468, no gene assigned. Closed in the default model.
- alpha-tocopherol [cytosol] → alpha-tocopherol [endoplasmic reticulum]. MAR06475, no gene assigned. Closed in the default model.
- 13-carboxy-alpha-tocopherol [endoplasmic reticulum] → 13-carboxy-alpha-tocopherol [cytosol]. MAR06480, no gene assigned. Closed in the default model.
- 13-carboxy-alpha-tocopherol [cytosol] → 13-carboxy-alpha-tocopherol [mitochondria]. MAR06481, no gene assigned.
- dolichyl-phosphate [endoplasmic reticulum] → dolichyl-phosphate [cytosol]. MAR07257, no gene assigned.
- dolichol [cytosol] → dolichol [endoplasmic reticulum]. MAR07262, no gene assigned. Closed in the default model.
- dolichyl-phosphate-D-mannose [cytosol] → dolichyl-phosphate-D-mannose [endoplasmic reticulum]. MAR07272, no gene assigned.
- G00006 [cytosol] → G00006 [endoplasmic reticulum]. MAR07273, no gene assigned.
- SAM [cytosol] → SAM [endoplasmic reticulum]. MAR07766, no gene assigned. Closed in the default model.
- SAH [cytosol] → SAH [endoplasmic reticulum]. MAR07768, no gene assigned. Closed in the default model.
- NAD+ [endoplasmic reticulum] → NAD+ [cytosol]. MAR07772, no gene assigned. Closed in the default model.
- NADH [cytosol] → NADH [endoplasmic reticulum]. MAR07776, no gene assigned. Closed in the default model.
- NADP+ [endoplasmic reticulum] → NADP+ [cytosol]. MAR07778, no gene assigned.
- NADPH [cytosol] → NADPH [endoplasmic reticulum]. MAR07780, no gene assigned.
- FADH2 [cytosol] → FADH2 [endoplasmic reticulum]. MAR07789, no gene assigned.
- FAD [endoplasmic reticulum] → FAD [cytosol]. MAR07791, no gene assigned.
- 11-deoxycortisol [cytosol] ⇌ 11-deoxycortisol [endoplasmic reticulum]. MAR07929, no gene assigned.
- 11-deoxycorticosterone [cytosol] → 11-deoxycorticosterone [endoplasmic reticulum]. MAR07933, no gene assigned. Closed in the default model.
- pregnenolone sulfate [cytosol] → pregnenolone sulfate [endoplasmic reticulum]. MAR07947, no gene assigned. Closed in the default model.
- dehydroepiandrosterone [cytosol] ⇌ dehydroepiandrosterone [endoplasmic reticulum]. MAR07953, no gene assigned.
- testosterone [cytosol] ⇌ testosterone [endoplasmic reticulum]. MAR07956, no gene assigned.
- 6beta-hydroxytestosterone [cytosol] → 6beta-hydroxytestosterone [endoplasmic reticulum]. MAR07960, no gene assigned. Closed in the default model.
- estrone-glucuronide [cytosol] ⇌ estrone-glucuronide [endoplasmic reticulum]. MAR07963, no gene assigned.
- androsterone-glucuronide [cytosol] ⇌ androsterone-glucuronide [endoplasmic reticulum]. MAR07966, no gene assigned.
- estradiol-17beta [cytosol] ⇌ estradiol-17beta [endoplasmic reticulum]. MAR07969, no gene assigned.
- etiocholan-3alpha-ol-17-one 3-glucuronide [cytosol] ⇌ etiocholan-3alpha-ol-17-one 3-glucuronide [endoplasmic reticulum]. MAR07981, no gene assigned.
- estriol [cytosol] ⇌ estriol [endoplasmic reticulum]. MAR07983, no gene assigned.
- 16-glucuronide-estriol [cytosol] ⇌ 16-glucuronide-estriol [endoplasmic reticulum]. MAR07985, no gene assigned.
- 5-alpha-dihydrotestosterone [cytosol] → 5-alpha-dihydrotestosterone [endoplasmic reticulum]. MAR07988, no gene assigned. Closed in the default model.
- 5alpha-dihydrotestosterone-glucuronide [cytosol] ⇌ 5alpha-dihydrotestosterone-glucuronide [endoplasmic reticulum]. MAR07989, no gene assigned.
- N6,N6,N6-trimethyl-L-lysine [endoplasmic reticulum] → N6,N6,N6-trimethyl-L-lysine [cytosol]. MAR08030, no gene assigned.
- N6,N6,N6-trimethyl-L-lysine [cytosol] ⇌ N6,N6,N6-trimethyl-L-lysine [extracellular]. Transport of N6, N6, N6-Trimethyl-L-Lysine, Diffusion, no gene assigned.
- ebastine [cytosol] ⇌ ebastine [endoplasmic reticulum]. MAR08058, no gene assigned.
- hydroxylated-ebastine [cytosol] ⇌ hydroxylated-ebastine [endoplasmic reticulum]. MAR08060, no gene assigned.
- sphingosine-1-phosphate [cytosol] ⇌ sphingosine-1-phosphate [endoplasmic reticulum]. MAR08234, no gene assigned.
- sphingosine [cytosol] ⇌ sphingosine [endoplasmic reticulum]. MAR08236, no gene assigned.
- sphinganine-1-phosphate [cytosol] ⇌ sphinganine-1-phosphate [endoplasmic reticulum]. MAR08239, no gene assigned.
- L-gulono-1,4-lactone [cytosol] → L-gulono-1,4-lactone [endoplasmic reticulum]. MAR08347, no gene assigned. Closed in the default model.
- D-glucurono-6,3-lactone [cytosol] ⇌ D-glucurono-6,3-lactone [endoplasmic reticulum]. MAR08350, no gene assigned.
- L-gulonate [endoplasmic reticulum] → L-gulonate [cytosol]. MAR08351, no gene assigned.
- acetaldehyde [cytosol] ⇌ acetaldehyde [endoplasmic reticulum]. MAR08358, no gene assigned.
- glucosaminyl-acylphosphatidylinositol [cytosol] → glucosaminyl-acylphosphatidylinositol [endoplasmic reticulum]. MAR08382, no gene assigned.
- androsterone [cytosol] ⇌ androsterone [endoplasmic reticulum]. MAR08594, no gene assigned.
- retinoyl-glucuronide [endoplasmic reticulum] → retinoyl-glucuronide [cytosol]. MAR08715, no gene assigned.
- retinoyl-glucuronide [cytosol] → retinoyl-glucuronide [extracellular]. MAR08714, no gene assigned.
- 13-cis-retinoate [cytosol] → 13-cis-retinoate [endoplasmic reticulum]. MAR08716, no gene assigned. Closed in the default model.
- 13-cis-retinoyl-glucuronide [endoplasmic reticulum] → 13-cis-retinoyl-glucuronide [cytosol]. MAR08719, no gene assigned. Closed in the default model.
- 13-cis-retinoyl-glucuronide [cytosol] → 13-cis-retinoyl-glucuronide [extracellular]. MAR08718, no gene assigned.
- testosterone glucuronide [cytosol] ⇌ testosterone glucuronide [endoplasmic reticulum]. MAR08851, no gene assigned.
- thromboxane A2 [cytosol] ⇌ thromboxane A2 [endoplasmic reticulum]. MAR08855, no gene assigned.
- 4-hydroxy-17beta-estradiol [cytosol] → 4-hydroxy-17beta-estradiol [endoplasmic reticulum]. MAR08906, no gene assigned. Closed in the default model.
- mannose [endoplasmic reticulum] → mannose [cytosol]. MAR08919, no gene assigned.
- 1,2-diacylglycerol-LD-PE pool [endoplasmic reticulum] → 1,2-diacylglycerol-LD-PE pool [cytosol]. MAR09625, no gene assigned.
- sulfate [endoplasmic reticulum] → sulfate [cytosol]. MAR09626, no gene assigned. Closed in the default model.
- LacCer pool [endoplasmic reticulum] → LacCer pool [cytosol]. MAR09627, no gene assigned. Closed in the default model.
- LacCer pool [cytosol] ⇌ LacCer pool [extracellular]. MAR09640, no gene assigned.
- LacCer pool [cytosol] ⇌ LacCer pool [lysosome]. MAR08202, no gene assigned.
- LacCer pool [cytosol] ⇌ LacCer pool [Golgi apparatus]. MAR08145, no gene assigned.
- GSSG [endoplasmic reticulum] ⇌ GSSG [cytosol]. MAR09628, no gene assigned.
- ATP [cytosol] + GSSG [cytosol] + H2O [cytosol] → ADP [cytosol] + GSSG [extracellular] + H+ [cytosol] + Pi [cytosol]. Oxidized Glutathione Irreversible Active Transport (Rbc), no gene assigned. PMID 21749716. Closed in the default model.
- gpi_sig [endoplasmic reticulum] ⇌ gpi_sig [cytosol]. MAR09629, no gene assigned.
- gpi_sig [cytosol] ⇌ gpi_sig [extracellular]. MAR09635, no gene assigned.
- m3gacpail_prot heparan sulfate [endoplasmic reticulum] ⇌ m3gacpail_prot heparan sulfate [cytosol]. MAR09630, no gene assigned.
- m3gacpail_prot heparan sulfate [cytosol] ⇌ m3gacpail_prot heparan sulfate [extracellular]. MAR09658, no gene assigned.
- mem2emgacpail_prot heparan sulfate [endoplasmic reticulum] ⇌ mem2emgacpail_prot heparan sulfate [cytosol]. MAR09631, no gene assigned.
- mem2emgacpail_prot heparan sulfate [cytosol] ⇌ mem2emgacpail_prot heparan sulfate [extracellular]. MAR09663, no gene assigned.
- dem2emgacpail_prot heparan sulfate [endoplasmic reticulum] ⇌ dem2emgacpail_prot heparan sulfate [cytosol]. MAR09632, no gene assigned.
- dem2emgacpail_prot heparan sulfate [cytosol] ⇌ dem2emgacpail_prot heparan sulfate [extracellular]. MAR09654, no gene assigned.
- dgpi_prot heparan sulfate [endoplasmic reticulum] ⇌ dgpi_prot heparan sulfate [cytosol]. MAR09633, no gene assigned.
- dgpi_prot heparan sulfate [cytosol] ⇌ dgpi_prot heparan sulfate [extracellular]. MAR09653, no gene assigned.
- ethanolamine-phosphate [endoplasmic reticulum] → ethanolamine-phosphate [cytosol]. MAR09634, no gene assigned. Closed in the default model.
- ethanolamine-phosphate [extracellular] ⇌ ethanolamine-phosphate [cytosol]. Transport of Ethanolamine Phosphate, no gene assigned.
- deoxycholoyl-CoA [endoplasmic reticulum] ⇌ deoxycholoyl-CoA [cytosol]. MAR09716, no gene assigned.
- phosphatidate-LD-PC pool [endoplasmic reticulum] → phosphatidate-LD-PC pool [cytosol]. MAR09724, no gene assigned. Closed in the default model.
- glycophosphatidylinositol-(GPI)-anchored-protein-precursor [endoplasmic reticulum] ⇌ glycophosphatidylinositol-(GPI)-anchored-protein-precursor [cytosol]. MAR09732, no gene assigned.
- glycophosphatidylinositol-(GPI)-anchored-protein-precursor [cytosol] ⇌ glycophosphatidylinositol-(GPI)-anchored-protein-precursor [extracellular]. MAR09731, no gene assigned.
- 10-formyl-THF [cytosol] → 10-formyl-THF [mitochondria]. 10-Formyltetrahydrofolate Mitochondrial Transport via Diffusion, no gene assigned. PMID 11375437. Closed in the default model.
- 5-hydroxy-L-tryptophan [cytosol] + ATP [cytosol] + H2O [cytosol] → 5-hydroxy-L-tryptophan [extracellular] + ADP [cytosol] + H+ [cytosol] + Pi [cytosol]. 5-Hydroxy-L-Tryptophan Secretion via Secretory Vesicle (ATP Driven) (EC 1.13.11.52), encoded by SLC18A1 or SLC18A2. PMID 12827358, 15383652. Closed in the default model.
- provitamin D3 [endoplasmic reticulum] → provitamin D3 [cytosol]. Cholesterol Precursor Intracellular Transport, no gene assigned. Closed in the default model.
- ATP [cytosol] + H2O [cytosol] + provitamin D3 [cytosol] → ADP [cytosol] + H+ [cytosol] + Pi [cytosol] + provitamin D3 [extracellular]. Transport of Cholesta-5, 7-Dien-3Beta-Ol, Active Transport (EC 3.1.1.4), no gene assigned. Closed in the default model.
- provitamin D3 [cytosol] ⇌ provitamin D3 [extracellular]. Transport of Cholesta-5, 7-Dien-3Beta-Ol, Diffusion (EC 3.1.1.4), no gene assigned.
- acetyl-CoA [cytosol] ⇌ acetyl-CoA [endoplasmic reticulum]. Acetyl Coenzyme A Transport, encoded by SLC33A1.
- (7Z,10Z,13Z,16Z)-docosatetraenoyl-CoA [cytosol] ⇌ (7Z,10Z,13Z,16Z)-docosatetraenoyl-CoA [peroxisome]. Fatty Acid Intracellular Transport, no gene assigned.
- adrenaline [cytosol] + ATP [cytosol] + H2O [cytosol] → ADP [cytosol] + adrenaline [extracellular] + H+ [cytosol] + Pi [cytosol]. Adrenaline Secretion via Secretory Vesicle (ATP Driven), encoded by SLC18A1 or SLC18A2. PMID 12827358, 15383652. Closed in the default model.
- ATP [cytosol] + H2O [cytosol] → ADP [cytosol] + H+ [lysosome] + Pi [cytosol]. V-Type ATPase, H+ Transporting, Lysosomal (EC 3.6.3.14), encoded by ((ATP6V0A4 and ATP6V0E1 and ATP6V0B and ATP6V0D2 and ATP6V0C) or (ATP6V0E1 and ATP6V0B and ATP6V0D2 and ATP6V0A2 and ATP6V0C) or (ATP6V0A4 and ATP6V0E1 and ATP6V0B and ATP6V0D1 and ATP6V0C) or (ATP6V0A1 and ATP6V0E1 and ATP6V0B and ATP6V0D2 and ATP6V0C) or (ATP6V0A1 and ATP6V0E1 and ATP6V0B and ATP6V0D1 and ATP6V0C) or (TCIRG1 and ATP6V0E1 and ATP6V0B and ATP6V0D1 and ATP6V0C) or (ATP6V0E1 and ATP6V0B and ATP6V0D1 and ATP6V0A2 and ATP6V0C) or (TCIRG1 and ATP6V0E1 and ATP6V0B and ATP6V0D2 and ATP6V0C)) and ((ATP6V1H and ATP6V1D and ATP6V1A and ATP6V1F and ATP6V1G1 and ATP6V1B2 and ATP6V1C1 and ATP6V1E2) or (ATP6V1H and ATP6V1D and ATP6V1A and ATP6V1B1 and ATP6V1F and ATP6V1G1 and ATP6V1C1 and ATP6V1E2) or (ATP6V1H and ATP6V1D and ATP6V1A and ATP6V1F and ATP6V1G1 and ATP6V1C2 and ATP6V1B2 and ATP6V1E2) or (ATP6V1H and ATP6V1D and ATP6V1A and ATP6V1F and ATP6V1E1 and ATP6V1G1 and ATP6V1B2 and ATP6V1C1) or (ATP6V1H and ATP6V1D and ATP6V1A and ATP6V1B1 and ATP6V1F and ATP6V1E1 and ATP6V1G1 and ATP6V1C1) or (ATP6V1H and ATP6V1D and ATP6V1A and ATP6V1F and ATP6V1B2 and ATP6V1C1 and ATP6V1G2 and ATP6V1E2) or (ATP6V1H and ATP6V1D and ATP6V1A and ATP6V1F and ATP6V1C2 and ATP6V1B2 and ATP6V1G2 and ATP6V1E2) or (ATP6V1H and ATP6V1D and ATP6V1A and ATP6V1F and ATP6V1E1 and ATP6V1B2 and ATP6V1C1 and ATP6V1G2) or (ATP6V1H and ATP6V1D and ATP6V1A and ATP6V1B1 and ATP6V1F and ATP6V1E1 and ATP6V1G3 and ATP6V1C1) or (ATP6V1H and ATP6V1D and ATP6V1A and ATP6V1F and ATP6V1C2 and ATP6V1B2 and ATP6V1G3 and ATP6V1E2) or (ATP6V1H and ATP6V1D and ATP6V1A and ATP6V1B1 and ATP6V1F and ATP6V1E1 and ATP6V1C2 and ATP6V1G2) or (ATP6V1H and ATP6V1D and ATP6V1A and ATP6V1B1 and ATP6V1F and ATP6V1C2 and ATP6V1G2 and ATP6V1E2) or (ATP6V1H and ATP6V1D and ATP6V1A and ATP6V1B1 and ATP6V1F and ATP6V1E1 and ATP6V1C1 and ATP6V1G2) or (ATP6V1H and ATP6V1D and ATP6V1A and ATP6V1F and ATP6V1B2 and ATP6V1G3 and ATP6V1C1 and ATP6V1E2) or (ATP6V1H and ATP6V1D and ATP6V1A and ATP6V1F and ATP6V1E1 and ATP6V1B2 and ATP6V1G3 and ATP6V1C1) or (ATP6V1H and ATP6V1D and ATP6V1A and ATP6V1B1 and ATP6V1F and ATP6V1C1 and ATP6V1G2 and ATP6V1E2) or (ATP6V1H and ATP6V1D and ATP6V1A and ATP6V1B1 and ATP6V1F and ATP6V1G3 and ATP6V1C1 and ATP6V1E2) or (ATP6V1H and ATP6V1D and ATP6V1A and ATP6V1F and ATP6V1E1 and ATP6V1C2 and ATP6V1B2 and ATP6V1G3) or (ATP6V1H and ATP6V1D and ATP6V1A and ATP6V1F and ATP6V1E1 and ATP6V1C2 and ATP6V1B2 and ATP6V1G2) or (ATP6V1H and ATP6V1D and ATP6V1A and ATP6V1B1 and ATP6V1F and ATP6V1E1 and ATP6V1C2 and ATP6V1G3) or (ATP6V1H and ATP6V1D and ATP6V1A and ATP6V1B1 and ATP6V1F and ATP6V1C2 and ATP6V1G3 and ATP6V1E2) or (ATP6V1H and ATP6V1D and ATP6V1A and ATP6V1B1 and ATP6V1F and ATP6V1G1 and ATP6V1C2 and ATP6V1E2) or (ATP6V1H and ATP6V1D and ATP6V1A and ATP6V1B1 and ATP6V1F and ATP6V1E1 and ATP6V1G1 and ATP6V1C2) or (ATP6V1H and ATP6V1D and ATP6V1A and ATP6V1F and ATP6V1E1 and ATP6V1G1 and ATP6V1C2 and ATP6V1B2)). PMID 10224039, 12628346.
- benzoate [extracellular] ⇌ benzoate [cytosol]. Benzoate Transport (Diffusion) (EC 3.5.1.6), no gene assigned.
- benzoate [cytosol] ⇌ benzoate [endoplasmic reticulum]. Benzene Transporter, Endoplasmic Reticulum, no gene assigned.
- benzoate [cytosol] ⇌ benzoate [mitochondria]. Intracellular Transport of Benzoate, no gene assigned.
- CDP-diacylglycerol-LD-PI pool [cytosol] ⇌ CDP-diacylglycerol-LD-PI pool [mitochondria]. Intracellular Transport (EC 1.1.1.197), no gene assigned.
- (7Z,10Z,13Z,16Z,19Z)-docosapentaenoyl-CoA [cytosol] → (7Z,10Z,13Z,16Z,19Z)-docosapentaenoyl-CoA [peroxisome]. Fatty Acid Intracellular Transport, no gene assigned. Closed in the default model.
- ceramide-1P pool [cytosol] → ceramide-1P pool [extracellular]. Crmp Hs Transport (EC 2.7.7.15), no gene assigned. PMID 15585321. Closed in the default model.
- 4,8-dimethylnonanoylcarnitine [peroxisome] ⇌ 4,8-dimethylnonanoylcarnitine [mitochondria]. Carnitine Transport Peroxisome to Mitochondria, no gene assigned. PMID 12814641, 15464416.
- glycochenodeoxycholate [peroxisome] ⇌ glycochenodeoxycholate [cytosol]. Bile Acid Intracellular Transport (EC 1.14.19.1), no gene assigned.
- glycochenodeoxycholate [cytosol] + lepidimoide [cytosol] → glycochenodeoxycholate [extracellular] + lepidimoide [extracellular]. MAR01859, no gene assigned. Closed in the default model.
- glycochenodeoxycholate [extracellular] ⇌ glycochenodeoxycholate [cytosol]. Bile Acid Intracellular Transport (EC 1.14.19.1), no gene assigned.
- dihydrofolate [cytosol] ⇌ dihydrofolate [mitochondria]. Dihydrofolate Reversible Mitochondrial Transport (EC 2.8.2.2), no gene assigned. PMID 11375437.
- farnesyl-PP [peroxisome] → farnesyl-PP [cytosol]. Lipid, Flip-Flop Intracellular Transport (EC 6.3.2.17), no gene assigned. PMID 12840657. Closed in the default model.
- farnesyl-PP [cytosol] ⇌ farnesyl-PP [endoplasmic reticulum]. Transport of Farnesyl Diphosphate into the Endoplasmic Reticulum, no gene assigned.
- farnesyl-PP [peroxisome] ⇌ farnesyl-PP [endoplasmic reticulum]. Lipid, Flip-Flop Intracellular Transport (EC 6.3.2.17), no gene assigned. PMID 12121718, 12840657, 14713247.
- Ley Glycolipid [extracellular] → Ley Glycolipid [cytosol]. Blood Group Intracellular Transport, no gene assigned. Closed in the default model.
- Ley Glycolipid [Golgi apparatus] → Ley Glycolipid [cytosol]. Blood Group Intracellular Transport, no gene assigned. Closed in the default model.
- Leb Glycolipid [extracellular] ⇌ Leb Glycolipid [cytosol]. Blood Group Intracellular Transport, no gene assigned.
- Leb Glycolipid [Golgi apparatus] ⇌ Leb Glycolipid [cytosol]. Blood Group Intracellular Transport (EC 3.2.1.51), no gene assigned.
- Galactosyl Glucosyl Ceramide [cytosol] ⇌ Galactosyl Glucosyl Ceramide [Golgi apparatus]. Transport of Galactosyl Glucosyl Ceramide (EC 3.2.1.23), no gene assigned.
- Galactosyl Glucosyl Ceramide [cytosol] ⇌ Galactosyl Glucosyl Ceramide [lysosome]. Transport of Galactosyl Glucosyl Ceramide (EC 3.2.1.23), no gene assigned.
- glycocholate [peroxisome] → glycocholate [cytosol]. Bile Acid Intracellular Transport, no gene assigned. Closed in the default model.
- glycocholate [cytosol] + lepidimoide [cytosol] → glycocholate [extracellular] + lepidimoide [extracellular]. MAR01852, encoded by SLC10A1. PMID 15975683. Closed in the default model.
- glycocholate [extracellular] + HCO3- [cytosol] → glycocholate [cytosol] + HCO3- [extracellular]. MAR08879, encoded by SLCO1A2 or SLCO1B3 or SLCO1B1. Closed in the default model.
- glycocholate [extracellular] ⇌ glycocholate [cytosol]. Bile Acid Intracellular Transport (EC 2.4.1.88), no gene assigned.
- GDP [cytosol] ⇌ GDP [Golgi apparatus]. Transport of Guanosine-5'-Diphosphate (EC 2.1.2.10), no gene assigned.
- (S)-Glycerate [cytosol] → (S)-Glycerate [extracellular]. Secretion of L-Glycerate (EC 1.2.3.5), no gene assigned. PMID 9604805.
- (2E)-hexadecenoyl-CoA [cytosol] → (2E)-hexadecenoyl-CoA [peroxisome]. Transport of Trans-Hexadec-2-Enoyl Coenzyme A, no gene assigned. Closed in the default model.
- ATP [cytosol] + H2O [cytosol] + K+ [extracellular] → ADP [cytosol] + H+ [extracellular] + K+ [cytosol] + Pi [cytosol]. H+/K+ Gastric/Non-Gastric P-ATPase And ABC ATPase (EC 3.6.3.10), encoded by ATP4A and ATP4B. PMID 2160952, 7900835. Closed in the default model.
- HMG-CoA [cytosol] → HMG-CoA [peroxisome]. Hydroxymethylglutaryl Coenzyme A Reversible Peroxisomal Transport, no gene assigned. PMID 14713247. Closed in the default model.
- H+ [cytosol] → H+ [endoplasmic reticulum]. H Transporter, Endoplasmic Reticulum, no gene assigned. Closed in the default model.
- H+ [cytosol] → H+ [peroxisome]. H Transporter, Peroxisome, no gene assigned. Closed in the default model.
- lactose [Golgi apparatus] → lactose [extracellular]. Lactose Transport from Golgi to Extracellular (Via Vesicle) (EC 1.14.13.9), no gene assigned. Closed in the default model.
- ATP [cytosol] + H2O [cytosol] + lipoic acid [extracellular] + Na+ [extracellular] → ADP [cytosol] + H+ [cytosol] + lipoic acid [cytosol] + Na+ [cytosol] + Pi [cytosol]. Transport of Lipoate  via Sodium Symport, encoded by SLC5A6. PMID 10329687, 10334869, 12646417, 15561972, 9516450.
- 2-lysolecithin pool [extracellular] ⇌ 2-lysolecithin pool [cytosol]. Lysophosphatidylcholine Transport, no gene assigned. PMID 9430701.
- 1-acylglycerol-3P pool [extracellular] ⇌ 1-acylglycerol-3P pool [cytosol]. Monoacylglycerol 2 Transport (EC 1.2.1.5), no gene assigned. PMID 10344773.
- Na+ [extracellular] → Na+ [cytosol]. Sodium Transport (Uniport), encoded by SLC5A1 or SLC5A5 or SLC5A3. PMID 10893432, 11024018, 11034615, 12679487, 12748858, 1372904, 15546855, 2490366, 7537337, 7789985, 8063771, 8559252, 8806637, 9341168. Closed in the default model.
- Na+ [cytosol] + NH4+ [extracellular] → Na+ [extracellular] + NH4+ [cytosol]. Sodium/Ammonium Proton Antiporter, encoded by SLC9A3 or SLC9A1 or SLC9A2. PMID 10444453, 12845533, 2536298, 2581505, 7631746, 8199403, 8595899. Closed in the default model.
- H+ [extracellular] + NH4+ [cytosol] → H+ [cytosol] + NH4+ [extracellular]. Transport of Ammonium ion via Proton Antiport (EC 2.7.4.6), encoded by RHAG or RHBG. PMID 10444453, 11024028, 12920597, 1417776, 14966114, 15284342, 8595899. Closed in the default model.
- octanoyl-CoA [cytosol] ⇌ octanoyl-CoA [peroxisome]. Fatty Acid Intracellular Transport, no gene assigned.
- oxalate [peroxisome] → oxalate [cytosol]. Oxalate Transport Out of Peroxisome (EC 4.1.1.23), no gene assigned. PMID 15240345. Closed in the default model.
- phosphatidate-LD-TAG pool [cytosol] → phosphatidate-LD-TAG pool [nucleus]. Phosphatidate Transport, Nuclear, no gene assigned. Closed in the default model.
- ATP [cytosol] + H2O [cytosol] + PC-LD pool [mitochondria] → ADP [cytosol] + H+ [cytosol] + PC-LD pool [cytosol] + Pi [cytosol]. Phosphatidylcholine Flippase (EC 3.6.3.1), encoded by ATP10A. PMID 10856717, 11353404. Closed in the default model.
- ATP [cytosol] + H2O [cytosol] + PC-LD pool [cytosol] → ADP [cytosol] + H+ [cytosol] + PC-LD pool [extracellular] + Pi [cytosol]. MAR00476, encoded by ABCB4 or ABCA1. PMID 16858612. Closed in the default model.
- PC-LD pool [cytosol] ⇌ PC-LD pool [Golgi apparatus]. MAR00734, no gene assigned.
- PC-LD pool [cytosol] → PC-LD pool [extracellular]. Transport of Phosphatidylcholine, no gene assigned. Closed in the default model.
- PC-LD pool [cytosol] ⇌ PC-LD pool [nucleus]. Phosphatidylcholine Scramblase, no gene assigned.
- Phytanate [extracellular] ⇌ Phytanate [cytosol]. Fatty Acid Transport via Diffusion (EC 1.14.99.1), no gene assigned.
- Pi [endoplasmic reticulum] ⇌ Pi [cytosol]. Phosphate Transport, Endoplasmic Reticulum, encoded by SLC37A4. PMID 11879177.
- Pi [cytosol] ⇌ Pi [peroxisome]. Phosphate Transporter, Peroxisome (EC 2.4.1.198), no gene assigned.
- 2(S)-pristanal [peroxisome] ⇌ 2(S)-pristanal [cytosol]. Transport of Pristanal, Peroxisomal, no gene assigned.
- pristanic acid [peroxisome] → pristanic acid [cytosol]. Transport of Pristanic Acid, Peroxisomal (EC 1.13.11.27), no gene assigned. Closed in the default model.
- ATP [cytosol] + H2O [cytosol] + pristanic acid [cytosol] → ADP [cytosol] + H+ [cytosol] + Pi [cytosol] + pristanic acid [extracellular]. Transport (ATP-Dependent) into Extracellular Space, no gene assigned. PMID 9831619, 5555776, 23104810.
- retinyl-ester [cytosol] → retinyl-ester [extracellular]. Fatty Acid Retinol Efflux, no gene assigned. PMID 1503811.
- Fatty Acid 9-Cis-Retinol [cytosol] → Fatty Acid 9-Cis-Retinol [extracellular]. Fatty Acid Retinol Efflux (9-Cis), no gene assigned. PMID 1503811. Closed in the default model.
- Protein-Linked Serine Or Threonine Residue (O-Glycosylation Site) [Golgi apparatus] ⇌ Protein-Linked Serine Or Threonine Residue (O-Glycosylation Site) [lysosome]. Ser/Thr Transport (from Golgi to Lysosome), no gene assigned. PMID 10811962, 11161786.
- taurocholate [peroxisome] → taurocholate [cytosol]. Bile Acid Intracellular Transport (EC 3.2.1.26), no gene assigned. Closed in the default model.
- taurochenodeoxycholate [peroxisome] → taurochenodeoxycholate [cytosol]. Bile Acid Intracellular Transport, no gene assigned. Closed in the default model.
- 2 H2O [mitochondria] + thiamin-PP [cytosol] → 2 H2O [cytosol] + thiamin-PP [mitochondria]. Thiamine Diphosphate Transport in via Anion Antiport, Mitochondria, no gene assigned. PMID 12014993. Closed in the default model.
- 3 H2O [extracellular] + thiamin-PPP [cytosol] → 3 H2O [cytosol] + thiamin-PPP [extracellular]. Thiamine Triphosphate Transport in via Anion Antiport, encoded by SLC19A1. PMID 10542220, 14770311.
- (5Z,8Z,11Z,14Z,17Z)-eicosapentaenoyl-CoA [cytosol] ⇌ (5Z,8Z,11Z,14Z,17Z)-eicosapentaenoyl-CoA [peroxisome]. Fatty Acid Intracellular Transport, no gene assigned.
- 26-hydroxycholesterol [endoplasmic reticulum] ⇌ 26-hydroxycholesterol [mitochondria]. 27 Hydroxy Cholesterol Transport, no gene assigned.
- 26-hydroxycholesterol [mitochondria] → 26-hydroxycholesterol [cytosol]. Transport of 26-Hydroxycholesterol, Intracellular, no gene assigned. Closed in the default model.
- 26-hydroxycholesterol [cytosol] → 26-hydroxycholesterol [extracellular]. Transport of 26-Hydroxycholesterol, Extracellular Space, within Lipoproteins, no gene assigned. PMID 10998465.
- cholest-5-ene-3beta,7alpha,24(S)-triol [endoplasmic reticulum] → cholest-5-ene-3beta,7alpha,24(S)-triol [cytosol]. 24 Trihydroxy Cholesterol Transport (EC 6.2.1.7), no gene assigned. Closed in the default model.
- cholest-5-ene-3beta,7alpha,24(S)-triol [cytosol] ⇌ cholest-5-ene-3beta,7alpha,24(S)-triol [extracellular]. 24 Trihydroxy Cholesterol Transport (EC 6.2.1.7), no gene assigned.
- cholest-5-ene-3beta,7alpha,25-triol [endoplasmic reticulum] → cholest-5-ene-3beta,7alpha,25-triol [cytosol]. 25 Trihydroxy Cholesterol Transport (EC 6.2.1.7), no gene assigned. Closed in the default model.
- cholest-5-ene-3beta,7alpha,25-triol [cytosol] → cholest-5-ene-3beta,7alpha,25-triol [extracellular]. 25 Trihydroxy Cholesterol Transport (EC 6.2.1.7), no gene assigned. Closed in the default model.
- cholest-5-ene-3beta,7alpha,27-triol [endoplasmic reticulum] → cholest-5-ene-3beta,7alpha,27-triol [cytosol]. 27 Trihydroxy Cholesterol Transport, no gene assigned. Closed in the default model.
- cholest-5-ene-3beta,7alpha,27-triol [cytosol] → cholest-5-ene-3beta,7alpha,27-triol [extracellular]. 27 Trihydroxy Cholesterol Transport, no gene assigned. Closed in the default model.
- arachidonate [lysosome] → arachidonate [endoplasmic reticulum]. Transport Reaction, no gene assigned. PMID 11023036, 12739169, 12856180, 12883891, 1554704, 18021224, 4553030, 793184, 8725559, 8781017.
- palmitate [lysosome] → palmitate [endoplasmic reticulum]. Transport Reaction, no gene assigned. PMID 11023036, 12739169, 12856180, 12883891, 1554704, 18021224, 4553030, 793184, 8725559, 8781017. Closed in the default model.
- stearidonic acid [lysosome] → stearidonic acid [endoplasmic reticulum]. Solute Carrier Family 27 (Fatty Acid Transporter), Member 5 Tcdb:4.C.1.1.5 Tcdb:4.C.1.1.8, encoded by SLC27A5. PMID 11023036, 12739169, 12856180, 12883891, 1554704, 18021224, 4553030, 793184, 8725559, 8781017.
- linoleate [lysosome] → linoleate [endoplasmic reticulum]. Vesicular Transport, no gene assigned. PMID 11023036, 12739169, 12856180, 12883891, 1554704, 18021224, 4553030, 793184, 8725559, 8781017. Closed in the default model.
- choloyl-CoA [endoplasmic reticulum] ⇌ choloyl-CoA [cytosol]. Postulated Transport Reaction, no gene assigned. PMID 10884298, 6469982.
- choloyl-CoA [cytosol] ⇌ choloyl-CoA [peroxisome]. MAR01656, no gene assigned. PMID 10884298, 6469982.
- choloyl-CoA [cytosol] + H+ [inner mitochondria] → choloyl-CoA [mitochondria] + H+ [mitochondria]. MAR07758, encoded by DBI.
- 25(R)DHCA-CoA [endoplasmic reticulum] + ATP [endoplasmic reticulum] + H2O [endoplasmic reticulum] → 25(R)DHCA-CoA [peroxisome] + ADP [endoplasmic reticulum] + H+ [endoplasmic reticulum] + Pi [endoplasmic reticulum]. Postulated Transport Reaction, no gene assigned. PMID 12543708, 17034878.
- ATP [peroxisome] + H2O [peroxisome] + taurocholate [peroxisome] → ADP [peroxisome] + H+ [peroxisome] + Pi [peroxisome] + taurocholate [extracellular]. Vesicular Transport, no gene assigned. PMID 12663868, 14716480, 15209530, 15297262, 1599411, 17416343, 9068608. Closed in the default model.
- ATP [peroxisome] + H2O [peroxisome] + taurochenodeoxycholate [peroxisome] → ADP [peroxisome] + H+ [peroxisome] + Pi [peroxisome] + taurochenodeoxycholate [extracellular]. Vesicular Transport, no gene assigned. PMID 15297262, 17416343.
- gamma-linolenate [lysosome] → gamma-linolenate [endoplasmic reticulum]. Vesicular Transport (EC 3.1.1.13), no gene assigned. PMID 11023036, 12739169, 12856180, 12883891, 1554704, 18021224, 4553030, 793184, 8725559, 8781017.
- oleate [lysosome] → oleate [endoplasmic reticulum]. Vesicular Transport (EC 3.1.1.13), no gene assigned. PMID 11023036, 12739169, 12856180, 12883891, 1554704, 18021224, 4553030, 793184, 8725559, 8781017. Closed in the default model.
- palmitolate [lysosome] → palmitolate [endoplasmic reticulum]. Vesicular Transport (EC 3.1.1.13), no gene assigned. PMID 11023036, 12739169, 12856180, 12883891, 1554704, 18021224, 4553030, 793184, 8725559, 8781017.
- linolenate [lysosome] → linolenate [endoplasmic reticulum]. Vesicular Transport, no gene assigned. PMID 11023036, 12739169, 12856180, 12883891, 1554704, 18021224, 4553030, 793184, 8725559, 8781017.
- dihomo-gamma-linolenate [lysosome] → dihomo-gamma-linolenate [endoplasmic reticulum]. Vesicular Transport, no gene assigned. PMID 11023036, 12739169, 12856180, 12883891, 1554704, 18021224, 4553030, 793184, 8725559, 8781017.
- formaldehyde [extracellular] ⇌ formaldehyde [cytosol]. Free Diffusion (EC 4.2.1.1), no gene assigned. PMID 10938543, 11493685, 12713833, 12747791, 14640555, 17259996, 17504134, 17826101, 7011879, 7672338.
- formaldehyde [cytosol] → formaldehyde [mitochondria]. MAR08532, no gene assigned. Closed in the default model.
- formaldehyde [cytosol] → formaldehyde [peroxisome]. MAR03867, no gene assigned. Closed in the default model.
- formaldehyde [cytosol] → formaldehyde [lysosome]. MAR08531, no gene assigned. Closed in the default model.
- Pi [cytosol] → Pi [extracellular]. Facilitated Diffusion (EC 4.2.1.1), no gene assigned. PMID 10938543, 11493685, 12713833, 12747791, 14640555, 17259996, 17504134, 17826101, 7011879, 7672338. Closed in the default model.
- palmitoleoyl-CoA [cytosol] → palmitoleoyl-CoA [mitochondria]. Postulated Transport Reaction (EC 2.3.1.86), no gene assigned. Closed in the default model.
- gamma-linolenoyl-CoA [cytosol] → gamma-linolenoyl-CoA [endoplasmic reticulum]. Utilized Transport, no gene assigned. PMID 10049700, 10574970, 11389679, 11557028, 11564694, 12824232, 12930836, 14574404, 16288981, 911815. Closed in the default model.
- dihomo-gamma-linolenoyl-CoA [cytosol] ⇌ dihomo-gamma-linolenoyl-CoA [endoplasmic reticulum]. Utilized Transport, no gene assigned. PMID 10049700, 10574970, 11389679, 11557028, 11564694, 12824232, 12930836, 14574404, 16288981, 911815.
- 1.5 Na+ [extracellular] + Pi [extracellular] ⇌ 1.5 Na+ [cytosol] + Pi [cytosol]. Phosphate Transport In/Out via Na+ Symporter, encoded by SLC20A1 or SLC20A2. PMID 12759754.
- O-acetylcarnitine [peroxisome] ⇌ O-acetylcarnitine [cytosol]. Transport of Acetylcarnitine from Peroxisomes to Cytosol, encoded by SLC25A20. PMID 11257506.
- O-acetylcarnitine [cytosol] ⇌ O-acetylcarnitine [mitochondria]. O-Acetylcarnintine Transport into Mitochondria via Diffusion (EC 3.1.3.2), encoded by SLC25A20. PMID 14598172, 977593.
- Na+ [cytosol] + O-acetylcarnitine [cytosol] ⇌ Na+ [extracellular] + O-acetylcarnitine [extracellular]. Transport of O-Acetylcarnitine, encoded by SLC22A5.
- O-acetylcarnitine [extracellular] → O-acetylcarnitine [cytosol]. Transport of Acetyl Carnitine, no gene assigned. Closed in the default model.
- 4,8-dimethylnonanoylcarnitine [peroxisome] ⇌ 4,8-dimethylnonanoylcarnitine [cytosol]. Transport of Dimethylnonanoylcarnitine from Peroxisomes to Cytosol, encoded by SLC25A20.
- (4Z,7Z,10Z,13Z,16Z)-docosapentaenoyl-CoA [cytosol] + ATP [cytosol] + H2O [cytosol] → (4Z,7Z,10Z,13Z,16Z)-docosapentaenoyl-CoA [peroxisome] + ADP [cytosol] + H+ [cytosol] + Pi [cytosol]. Transport of Docosapentenoylcoa into Peroxisomes., encoded by ABCD1 and ABCD2. PMID 18854420.